A KEGG organism pathway
Organism: Buchnera aphidicola BCc (Prokaryotes > Bacteria > Enterobacteria > Buchnera)
Projected from a reference pathway through KEGG orthologs, so not all of it need apply to this organism.

Reactions:
- (R)-2-Methylmalate <=> 2-Methylmaleate. (R)-2-Methylmalate <=> 2-Methylmaleate + H2O (R03896, EC 4.2.1.35). Catalysed by 3-isopropylmalate/(R)-2-methylmalate dehydratase large subunit: leuC; 3-isopropylmalate/(R)-2-methylmalate dehydratase small subunit: leuD.
- 2-Methylmaleate <=> D-erythro-3-Methylmalate. 2-Methylmaleate + H2O <=> D-erythro-3-Methylmalate (R03898, EC 4.2.1.35). Catalysed by 3-isopropylmalate/(R)-2-methylmalate dehydratase large subunit: leuC; 3-isopropylmalate/(R)-2-methylmalate dehydratase small subunit: leuD.
- Pyruvate => (S)-2-Acetolactate. (S)-2-Acetolactate + CO2 <=> 2 Pyruvate (R00226, EC 2.2.1.6). Catalysed by acetolactate synthase I/II/III large subunit: ilvI (BCc_139); acetolactate synthase I/III small subunit: ilvH (BCc_138).

This pathway is C5-Branched dibasic acid metabolism - Buchnera aphidicola BCc.
KEGG pathway bcc00660
Class: Metabolism > Carbohydrate metabolism
